One subsystem of filtered-Reactions.tbl (DriesClose/Validation-PaRMMoSaHN), a genome-scale metabolic model of an organism or community that the file does not name: 16 reactions and 5 genes.

reaction | equation | compartment | EC | gene rule | PMID
Adenosine:phosphate alpha-D-ribosyltransferase | Phosphate + Adenosine <=> Adenine + Ribose 1-phosphate | cytosol | 2.4.2.1 | OCPOBL_15865 | -
Deoxyadenosine:orthophosphate ribosyltransferase | Phosphate + Deoxyadenosine <=> Adenine + deoxyribose-1-phosphate | cytosol | 2.4.2.1 | OCPOBL_15865 | -
Deoxyguanosine:orthophosphate ribosyltransferase | Phosphate + Deoxyguanosine <=> Guanine + deoxyribose-1-phosphate | cytosol | 2.4.2.1 | OCPOBL_15865 | -
guanosine:phosphate alpha-D-ribosyltransferase | Phosphate + Guanosine <=> Ribose 1-phosphate + Guanine | cytosol | 2.4.2.1 | OCPOBL_15865 | -
inosine:phosphate alpha-D-ribosyltransferase | Phosphate + Inosine <=> Ribose 1-phosphate + HYXN | cytosol | 2.4.2.1 | OCPOBL_15865 | -
Deoxyinosine:orthophosphate ribosyltransferase | Phosphate + Deoxyinosine <=> HYXN + deoxyribose-1-phosphate | cytosol | 2.4.2.1 | OCPOBL_15865 | -
deoxyuridine:orthophosphate 2-deoxy-D-ribosyltransferase | Phosphate + Deoxyuridine <=> Uracil + deoxyribose-1-phosphate | cytosol | 2.4.2.1 | OCPOBL_15865 | -
purine-nucleoside:phosphate ribosyltransferase | Phosphate + Nebularine <=> Ribose 1-phosphate + Purine | cytosol | 2.4.2.1 | OCPOBL_15865 | -
1,2-Ethanediol:NAD+ oxidoreductase | NAD + 1,2-Ethanediol <=> H+ + NADH + Glycolaldehyde | cytosol | 1.1.1.77 | OCPOBL_06535 or OCPOBL_08295 or OCPOBL_15640 | -
Propane-1,2-diol:NAD+ oxidoreductase | NAD + 1,2-Propanediol <=> H+ + NADH + L-Lactaldehyde | cytosol | 1.1.1.77 | OCPOBL_06535 or OCPOBL_08295 or OCPOBL_15640 | -
L-Fuculose-1-phosphate lactaldehyde-lyase | L-Fuculose1-phosphate <=> Glycerone-phosphate + L-Lactaldehyde | cytosol | 4.1.2.17 | OCPOBL_27085 | -
(S)-Propane-1,2-diol:NAD+ oxidoreductase | NAD + (2S)-propane-1,2-diol <=> H+ + NADH + L-Lactaldehyde | cytosol | 1.1.1.77 | OCPOBL_06535 or OCPOBL_08295 or OCPOBL_15640 | -
N-Ribosylnicotinamide:orthophosphate ribosyltransferase | Phosphate + N-Ribosylnicotinamide => H+ + Ribose 1-phosphate + Nicotinamide | cytosol | 2.4.2.1 | OCPOBL_15865 | -
Nicotinate D-ribonucleoside:orthophosphate ribosyltransferase | Phosphate + Nicotinate D-ribonucleoside => H+ + Ribose 1-phosphate + Niacin | cytosol | 2.4.2.1 | OCPOBL_15865 | -
Xanthosine:orthophosphate ribosyltransferase | Phosphate + Xanthosine => Ribose 1-phosphate + XAN | cytosol | 2.4.2.1 | OCPOBL_15865 | -
(R)-Propane-1,2-diol:NAD+ oxidoreductase | NAD + (R)-1,2-Propanediol <=> H+ + NADH + D-Lactaldehyde | cytosol | 1.1.1.77 | OCPOBL_06535 or OCPOBL_08295 or OCPOBL_15640 | -

Genes: OCPOBL_15865, OCPOBL_06535, OCPOBL_08295, OCPOBL_15640, OCPOBL_27085

Subsystem: PWY-8440